Cardiolipin Biosynthesis CL(16:1(9Z)/16:1(9Z)/20:4(5Z,8Z,11Z,14Z)/20:4(5Z,8Z,11Z,14Z)) (SMP0077767, PW078783)

Organism: Bos taurus
Category: Metabolic

Description
Cardiolipin (CL) is an important component of the inner mitochondrial membrane where it constitutes about 20% of the total lipid composition. It is essential for the optimal function of numerous enzymes that are involved in mitochondrial energy metabolism. (Wikipedia) Cardiolipin biosynthesis occurs mainly in the mitochondria, but there also exists an alternative synthesis route for CDP-diacylglycerol that takes place in the endoplasmic reticulum. This second route may supplement this pathway. All membrane-localized enzymes are coloured dark green in the image. First, dihydroxyacetone phosphate (or glycerone phosphate) from glycolysis is used by the cytosolic enzyme glycerol-3-phosphate dehydrogenase [NAD(+)] to synthesize sn-glycerol 3-phosphate. Second, the mitochondrial outer membrane enzyme glycerol-3-phosphate acyltransferase esterifies an acyl-group to the sn-1 position of sn-glycerol 3-phosphate to form 1-acyl-sn-glycerol 3-phosphate (lysophosphatidic acid or LPA). Third, the enzyme 1-acyl-sn-glycerol-3-phosphate acyltransferase converts LPA into phosphatidic acid (PA or 1,2-diacyl-sn-glycerol 3-phosphate) by esterifying an acyl-group to the sn-2 position of the glycerol backbone. PA is then transferred to the inner mitochondrial membrane to continue cardiolipin synthesis. Fourth, magnesium-dependent phosphatidate cytidylyltransferase catalyzes the conversion of PA into CDP-diacylglycerol. Fifth, CDP-diacylglycerol--glycerol-3-phosphate 3-phosphatidyltransferase synthesizes phosphatidylglycerophosphate (PGP). Sixth, phosphatidylglycerophosphatase and protein-tyrosine phosphatase dephosphorylates PGP to form phosphatidylglycerol (PG). Last, cardiolipin synthase catalyzes the synthesis of cardiolipin by transferring a phosphatidyl group from a second CDP-diacylglycerol to PG. It requires a divalent metal cation cofactor.

Steps
1. NADH + Dihydroxyacetone phosphate + Hydrogen Ion => NAD + Glycerol 3-phosphate; enzyme: Glycerol-3-phosphate dehydrogenase [NAD(+)], cytoplasmic (GPD1)
2. Palmitoleyl-CoA + Glycerol 3-phosphate => Coenzyme A + LPA(16:1(9Z)/0:0); enzyme: Dihydroxyacetone phosphate acyltransferase (GNPAT)
3. LPA(16:1(9Z)/0:0) + Palmitoleyl-CoA => Coenzyme A + PA(16:1(9Z)/16:1(9Z)); enzyme: 1-acyl-sn-glycerol-3-phosphate acyltransferase delta (AGPAT4)
4. Transport: PA(16:1(9Z)/16:1(9Z)) [Mitochondrial Outer Membrane] => PA(16:1(9Z)/16:1(9Z)) [Mitochondrial Inner Membrane]
5. Cytidine triphosphate + PA(16:1(9Z)/16:1(9Z)) => CDP-DG(16:1(9Z)/16:1(9Z)) + Pyrophosphate; enzyme: Phosphatidate cytidylyltransferase 2 (CDS2); EC 2.7.7.41
6. CDP-DG(16:1(9Z)/16:1(9Z)) + Glycerol 3-phosphate => Cytidine monophosphate + PGP(16:1(9Z)/16:1(9Z)); enzyme: CDP-diacylglycerol--glycerol-3-phosphate 3-phosphatidyltransferase, mitochondrial (PGS1); EC 2.7.8.5
7. PGP(16:1(9Z)/16:1(9Z)) + Water => PG(16:1(9Z)/16:1(9Z)) + Phosphate; enzyme: Protein tyrosine phosphatase, mitochondrial 1 (PTPMT1)
8. PG(16:1(9Z)/16:1(9Z)) + CDP-DG(20:4(5Z,8Z,11Z,14Z)/20:4(5Z,8Z,11Z,14Z)) => Cytidine monophosphate + CL(16:1(9Z)/16:1(9Z)/20:4(5Z,8Z,11Z,14Z)/20:4(5Z,8Z,11Z,14Z)); enzyme: CRLS1 protein (CRLS1)

Linked pathways
Glycolysis via Dihydroxyacetone phosphate

Proteins
Glycerol-3-phosphate dehydrogenase [NAD(+)], cytoplasmic (GPD1, Q5EA88); Phosphatidate cytidylyltransferase 2 (CDS2, A0JNC1); Dihydroxyacetone phosphate acyltransferase (GNPAT, A4IF87); CDP-diacylglycerol--glycerol-3-phosphate 3-phosphatidyltransferase, mitochondrial (PGS1, Q2KJ28); CRLS1 protein (CRLS1, A5PJS7); Protein tyrosine phosphatase, mitochondrial 1 (PTPMT1, Q2NKZ7); 1-acyl-sn-glycerol-3-phosphate acyltransferase delta (AGPAT4, Q5E9R2)

Metabolites
CDP-DG(16:1(9Z)/16:1(9Z)); CDP-DG(20:4(5Z,8Z,11Z,14Z)/20:4(5Z,8Z,11Z,14Z)); CL(16:1(9Z)/16:1(9Z)/20:4(5Z,8Z,11Z,14Z)/20:4(5Z,8Z,11Z,14Z)); Coenzyme A; Cytidine monophosphate; Cytidine triphosphate; Dihydroxyacetone phosphate; Glycerol 3-phosphate; Hydrogen Ion; LPA(16:1(9Z)/0:0); NAD; NADH; PA(16:1(9Z)/16:1(9Z)); PG(16:1(9Z)/16:1(9Z)); PGP(16:1(9Z)/16:1(9Z)); Palmitoleyl-CoA; Phosphate; Pyrophosphate; Water